Lactobacillus reuteri I5007 (Tjmoutinho/Lactobacillus): Lysine biosynthesis
Organism: Limosilactobacillus reuteri I5007
7 reactions and 4 genes.
The model file names no subsystems; reactions are grouped by the subsystem or pathway that their identifiers have in BiGG, VMH, KEGG or MetaCyc, so a group may be only a fragment of its pathway.

1. N6-Acetyl-LL-2,6-diaminoheptanedioate amidohydrolase, EC 3.5.1.47
   H2O + N-acetyl-LL-2,6-diaminopimelate <-> Acetate + LL-2,6-Diaminopimelate  (cytosol)
   Genes: 1340495_._3_._peg_._1294

2. LL-2,6-Diaminoheptanedioate 2-epimerase, EC 5.1.1.7
   LL-2,6-Diaminopimelate <-> meso-2,6-Diaminopimelate  (cytosol)
   Genes: 1340495_._3_._peg_._1298

3. meso-2,6-diaminoheptanedioate carboxy-lyase (L-lysine-forming), EC 4.1.1.20
   H+ + meso-2,6-Diaminopimelate <-> CO2 + L-Lysine  (cytosol)
   Genes: 1340495_._3_._peg_._1296

4. UDP-N-acetylmuramoyl-L-alanyl-D-glutamate:(L)-meso-2,6-diaminoheptanedioate gamma-ligase (ADP-forming), EC 6.3.2.13
   ATP + meso-2,6-Diaminopimelate + UDP-N-acetylmuramoyl-L-alanyl-D-glutamate -> ADP + Phosphate + H+ + UDP-N-acetylmuramoyl-L-alanyl-D-gamma-glutamyl-meso-2-6-diaminopimelate  (cytosol)

5. UDP-N-acetylmuramoyl-L-alanyl-D-glutamyl-meso-2,6-diaminoheptanedioate:D-alanyl-D-alanine ligase(ADP-forming), EC 6.3.2.10, 6.3.2.15
   ATP + Ala-Ala + UDP-N-acetylmuramoyl-L-alanyl-D-gamma-glutamyl-meso-2-6-diaminopimelate -> ADP + Phosphate + H+ + UDP-N-acetylmuramoyl-L-alanyl-D-glutamyl-6-carboxy-L-lysyl-D-alanyl- D-alanine  (cytosol)

6. rxn03012, EC 3.5.99.-
   L-2-Amino-6-oxopimelate -> H2O + H+ + tetrahydrodipicolinate  (cytosol)

7. Acetyl-CoA:L-2,3,4,5-tetrahydrodipicolinate N2-acetyltransferase, EC 2.3.1.89
   H2O + Acetyl-CoA + tetrahydrodipicolinate <-> CoA + L-2-Acetamido-6-oxopimelate  (cytosol)
   Genes: 1340495_._3_._peg_._1295

Genes: 1340495_._3_._peg_._1295, 1340495_._3_._peg_._1298, 1340495_._3_._peg_._1294, 1340495_._3_._peg_._1296